iTO977 (Fxe/biomodels): Transport, extracellular
Organism: Saccharomyces cerevisiae S288C
133 reactions and 86 genes.

reaction | equation | compartment | EC | gene rule | PMID
Uc10_: Fatty acid permease | decanoic acid_C10H20O2 [extracellular] -> decanoic acid_C10H20O2 [cytoplasm] | several | - | - | -
Uc12_: Fatty acid permease | lauric acid_C12H24O2 [extracellular] -> lauric acid_C12H24O2 [cytoplasm] | several | - | - | -
GAL2_2: Galactose transporter | D-galactose_C6H12O6 [extracellular] -> D-galactose_C6H12O6 [cytoplasm] | several | - | ((((STL1 or HXT10) or HXT9) or GAL2) or HXT14) or HXT11 | -
ALP1: Basic amino-acid permease | L-arginine_C6H14N4O2 [extracellular] + H(+) [extracellular] <-> L-arginine_C6H14N4O2 [cytoplasm] | several | - | (CAN1 or GAP1) or ALP1 | -
JEN1_2: Carboxylic acid transporter protein homolog | H(+) [extracellular] + pyruvate_C3H4O3 [extracellular] <-> pyruvate_C3H4O3 [cytoplasm] | several | - | JEN1 | -
JEN1_1: Carboxylic acid transporter protein homolog | H(+) [extracellular] + (R)-lactate_C3H6O3 [extracellular] <-> (R)-lactate_C3H6O3 [cytoplasm] | several | - | JEN1 | -
TRK1: High-affinity potassium transport protein | H(+) [extracellular] + potassium [extracellular] <-> potassium [cytoplasm] | several | - | TRK1 | -
MAL11: General alpha-glucoside permease | maltose_C12H22O11 [extracellular] + H(+) [extracellular] -> maltose_C12H22O11 [cytoplasm] | several | - | (MPH2 or MAL11) or MPH3 | -
U2081_: Transport of fatty acids, extracellular | tetradecanoyl-9-ene acid [extracellular] -> tetradecanoyl-9-ene acid [cytoplasm] | several | - | - | -
MAL31: Maltose permease MAL31 | malate_C4H6O5 [extracellular] + H(+) [extracellular] <-> malate_C4H6O5 [cytoplasm] | several | - | MAL31 | -
U155_: a-ketoglutarate/malate translocator, extracellular | malate_C4H6O5 [extracellular] + 2-oxoglutarate_C5H6O5 [cytoplasm] <-> malate_C4H6O5 [cytoplasm] + 2-oxoglutarate_C5H6O5 [extracellular] | several | - | - | -
U213_: Transport of a-ketoglutarate, extracellular | H(+) [extracellular] + 2-oxoglutarate_C5H6O5 [extracellular] <-> 2-oxoglutarate_C5H6O5 [cytoplasm] | several | - | - | -
ITR1: Myo-inositol transporter 1 | H(+) [extracellular] + myo-inositol_C6H12O6 [extracellular] -> myo-inositol_C6H12O6 [cytoplasm] | several | - | ITR1 or ITR2 | -
U209_: Transport of fatty acids, extracellular | palmitic acid_C16H32O2 [extracellular] -> palmitic acid_C16H32O2 [cytoplasm] | several | - | - | -
U208_: Transport of fatty acids, extracellular | myristic acid_C14H28O2 [extracellular] -> myristic acid_C14H28O2 [cytoplasm] | several | - | - | -
U207_: Transport of dicarboxylates, extracellular | H(+) [extracellular] + fumarate_C4H4O4 [extracellular] <-> fumarate_C4H4O4 [cytoplasm] | several | - | - | -
U206_: Transport of citrate, extracellular | H(+) [extracellular] + citrate_C6H8O7 [extracellular] <-> citrate_C6H8O7 [cytoplasm] | several | - | - | -
U205_: Transport of succinate, extracellular | H(+) [extracellular] + succinate_C4H6O4 [extracellular] <-> succinate_C4H6O4 [cytoplasm] | several | - | - | -
U204_: Transport of ethanol, extracellular | ethanol_C2H6O [extracellular] <-> ethanol_C2H6O [cytoplasm] | several | - | - | -
U203_: Transport of formate, extracellular | formate_CH2O2 [extracellular] <-> formate_CH2O2 [cytoplasm] | several | - | - | -
U202_: Transport of xanthine, extracellular | xanthine_C5H4N4O2 [extracellular] <-> xanthine_C5H4N4O2 [cytoplasm] | several | - | - | -
U201_: Transport of hypoxanthine, extracellular | H(+) [extracellular] + hypoxanthine_C5H4N4O [extracellular] <-> hypoxanthine_C5H4N4O [cytoplasm] | several | - | - | -
UGA4_2: GABA-specific permease | H(+) [extracellular] + 5-aminolevulinate_C5H9NO3 [extracellular] -> 5-aminolevulinate_C5H9NO3 [cytoplasm] | several | - | UGA4 | -
DUR3: Urea active transporter | urea_CH4N2O [extracellular] + 2 H(+) [extracellular] <-> urea_CH4N2O [cytoplasm] | several | - | DUR3 | -
Uc24_: Fatty acid permease | C24 acid [extracellular] -> C24 acid [cytoplasm] | several | - | - | -
U154_: Transport of sucrose, extracellular | H(+) [extracellular] + sucrose_C12H22O11 [extracellular] -> sucrose_C12H22O11 [cytoplasm] | several | - | - | -
AGP2: General amino acid permease AGP2 | carnitinium_C7H15NO3 [extracellular] <-> carnitinium_C7H15NO3 [cytoplasm] | several | - | AGP2 | -
AGP3_2: General amino acid permease AGP3 | H(+) [extracellular] + L-aspartate_C4H7NO4 [extracellular] <-> L-aspartate_C4H7NO4 [cytoplasm] | several | - | (AGP3 or GAP1) or DIP5 | -
U156_: Transport of a-methylglucoside, extracellular | methylglucoside_C7H14O6 [extracellular] <-> methylglucoside_C7H14O6 [cytoplasm] | several | - | - | -
THI7: Thiamine transporter | H(+) [extracellular] + thiamin_C12H17N4OS [extracellular] -> thiamin_C12H17N4OS [cytoplasm] | several | - | (THI7 or NRT1) or THI72 | -
U158_: Transport of arabinose (low affinity), extracellular | D-arabinose_C5H10O5 [extracellular] <-> D-arabinose_C5H10O5 [cytoplasm] | several | - | - | -
U157_: Transport of sorbose, extracellular | sorbose_C6H12O6 [extracellular] <-> sorbose_C6H12O6 [cytoplasm] | several | - | - | -
MMP1: S-methylmethionine permease 1 | S-methyl-L-methionine_C6H13NO2S [extracellular] + H(+) [extracellular] -> S-methyl-L-methionine_C6H13NO2S [cytoplasm] | several | - | MMP1 | -
Uc26_: Fatty acid permease | C26 acid [extracellular] -> C26 acid [cytoplasm] | several | - | - | -
PUT4_4: Proline-specific permease | H(+) [extracellular] + gamma-aminobutyrate_C4H9NO2 [extracellular] -> gamma-aminobutyrate_C4H9NO2 [cytoplasm] | several | - | UGA4 or PUT4 | -
U183_: Transport of deoxycytidine, extracellular | H(+) [extracellular] + deoxycytidine_C9H13N3O4 [extracellular] -> deoxycytidine_C9H13N3O4 [cytoplasm] | several | - | - | -
U184_: Transport of deoxyuridine, extracellular | H(+) [extracellular] + deoxyuridine_C9H12N2O5 [extracellular] -> deoxyuridine_C9H12N2O5 [cytoplasm] | several | - | - | -
U217_: Transport of methane, extracellular | methane_CH4 [extracellular] <-> methane_CH4 [cytoplasm] | several | - | - | -
HXT1_3: LoW_Affinity glucose transporter HXT1 | alpha-D-mannose_C6H12O6 [extracellular] -> alpha-D-mannose_C6H12O6 [cytoplasm] | several | - | (((((((((((((HXT15 or HXT7) or HXT6) or HXT3) or HXT13) or HXT10) or HXT4) or HXT1) or HXT5) or HXT8) or HXT9) or HXT16) or HXT2) or HXT17) or HXT11 | -
HXT1_2: LoW_Affinity glucose transporter HXT1 | D-fructose_C6H12O6 [extracellular] -> D-fructose_C6H12O6 [cytoplasm] | several | - | (((((((((((((HXT15 or HXT7) or HXT6) or HXT3) or HXT13) or HXT10) or HXT4) or HXT1) or HXT5) or HXT8) or HXT9) or HXT16) or HXT2) or HXT17) or HXT11 | -
U216_: Transport of acetaldehyde, extracellular | acetaldehyde_C2H4O [extracellular] <-> acetaldehyde_C2H4O [cytoplasm] | several | - | - | -
U180_: Transport of deoxyinosine, extracellular | H(+) [extracellular] + deoxyinosine_C10H12N4O4 [extracellular] -> deoxyinosine_C10H12N4O4 [cytoplasm] | several | - | - | -
U219_: Transport of dTTP, extracellular | dTTP_C10H17N2O14P3 [extracellular] <-> dTTP_C10H17N2O14P3 [cytoplasm] | several | - | - | -
U181_: Transport of deoxyguanosine, extracellular | H(+) [extracellular] + deoxyguanosine_C10H13N5O4 [extracellular] -> deoxyguanosine_C10H13N5O4 [cytoplasm] | several | - | - | -
U218_: Transport of adenosine 3',5'-bisphosphate, extracellular | adenosine 3',5'-bisphosphate_C10H15N5O10P2 [extracellular] <-> adenosine 3',5'-bisphosphate_C10H15N5O10P2 [cytoplasm] | several | - | - | -
U182_: Transport of deoxyadenosine, extracellular | H(+) [extracellular] + deoxyadenosine_C10H13N5O3 [extracellular] -> deoxyadenosine_C10H13N5O3 [cytoplasm] | several | - | - | -
GAL2_1: Galactose transporter | alpha-D-glucose_C6H12O6 [extracellular] -> alpha-D-glucose_C6H12O6 [cytoplasm] | several | - | (((((((((((((((HXT15 or HXT7) or HXT6) or HXT3) or STL1) or HXT13) or HXT10) or HXT4) or HXT1) or HXT5) or HXT8) or HXT9) or HXT16) or GAL2) or HXT2) or HXT17) or HXT11 | -
PHO84: Inorganic phosphate transporter | H(+) [extracellular] + phosphate_H3O4P [extracellular] <-> phosphate_H3O4P [cytoplasm] | several | - | (PHO90 or PHO84) or PHO91 | -
U212_: Transport of fatty acids, extracellular | octadecanoyl-9-ene acid [extracellular] -> oleic acid_C18H34O2 [cytoplasm] | several | - | - | -
U215_: Transport of glyceraldehyde, extracellular | glycolaldehyde_C2H4O2 [extracellular] <-> glycolaldehyde_C2H4O2 [cytoplasm] | several | - | - | -
U214_: ATP drain flux for constant maintanence requirements | ATP_C10H16N5O13P3 -> phosphate_H3O4P + ADP_C10H15N5O10P2 | cytoplasm | - | - | -
U211_: Transport of fatty acids, extracellular | stearic acid_C18H36O2 [extracellular] -> stearic acid_C18H36O2 [cytoplasm] | several | - | - | -
U210_: Transport of fatty acids, extracellular | hexadecanoyl-9-ene acid [extracellular] -> hexadecanoyl-9-ene acid [cytoplasm] | several | - | - | -
VHT1: H(+)/biotin symporter | H(+) [extracellular] + biotin_C10H16N2O3S [extracellular] <-> biotin_C10H16N2O3S [cytoplasm] | several | - | VHT1 | -
AGP1_12: General amino acid permease AGP1 | L-serine_C3H7NO3 [extracellular] + H(+) [extracellular] <-> L-serine_C3H7NO3 [cytoplasm] | several | - | (((AGP1 or GNP1) or AGP3) or GAP1) or DIP5 | -
AGP1_13: General amino acid permease AGP1 | L-threonine_C4H9NO3 [extracellular] + H(+) [extracellular] <-> L-threonine_C4H9NO3 [cytoplasm] | several | - | ((TAT1 or AGP1) or GNP1) or GAP1 | -
AGP1_10: General amino acid permease AGP1 | H(+) [extracellular] + L-tyrosine_C9H11NO3 [extracellular] <-> L-tyrosine_C9H11NO3 [cytoplasm] | several | - | ((((BAP2 or TAT1) or AGP1) or BAP3) or GAP1) or TAT2 | -
AGP1_11: General amino acid permease AGP1 | H(+) [extracellular] + L-valine_C5H11NO2 [extracellular] <-> L-valine_C5H11NO2 [cytoplasm] | several | - | (((BAP2 or TAT1) or AGP1) or BAP3) or GAP1 | -
FCY2_2: Purine-cytosine permease FCY2 | H(+) [extracellular] + adenine_C5H5N5 [extracellular] -> adenine_C5H5N5 [cytoplasm] | several | - | ((FCY2 or FCY21) or FCY22) or TPN1 | -
FCY2_3: Purine-cytosine permease FCY2 | H(+) [extracellular] + guanine_C5H5N5O [extracellular] <-> guanine_C5H5N5O [cytoplasm] | several | - | ((FCY2 or FCY21) or FCY22) or TPN1 | -
FCY2_1: Purine-cytosine permease FCY2 | H(+) [extracellular] + cytosine_C4H5N3O [extracellular] -> cytosine_C4H5N3O [cytoplasm] | several | - | ((FCY2 or FCY21) or FCY22) or TPN1 | -
FUR4: Uracil permease | uracil_C4H4N2O2 [extracellular] + H(+) [extracellular] -> uracil_C4H4N2O2 [cytoplasm] | several | - | FUR4 | -
TPN1: Vitamin B6 transporter TPN1 | pyridoxine_C8H11NO3 [extracellular] -> pyridoxine_C8H11NO3 [cytoplasm] | several | - | TPN1 | -
NHA1: Na(+)/H(+) antiporter | sodium [extracellular] <-> H(+) [extracellular] + sodium [cytoplasm] | several | - | NHA1 | -
U170_: Transport of D-xylose, extracellular | D-xylose_C5H10O5 [extracellular] <-> D-xylose_C5H10O5 [cytoplasm] | several | - | - | -
FPS1: Glycerol uptake/efflux facilitator protein | glycerol_C3H8O3 [extracellular] <-> glycerol_C3H8O3 [cytoplasm] | several | - | FPS1 | -
U229_: Transport of riboflavin, extracellular | H(+) [extracellular] + riboflavin_C17H20N4O6 [extracellular] -> riboflavin_C17H20N4O6 [cytoplasm] | several | - | - | -
FEN2: Pantothenate transporter FEN2 | H(+) [extracellular] + (R)-pantothenate_C9H17NO5 [extracellular] <-> (R)-pantothenate_C9H17NO5 [cytoplasm] | several | - | FEN2 | -
U228_: Transport of carbon dioxide, extracellular | CO2_CO2 [extracellular] <-> CO2_CO2 [cytoplasm] | several | - | - | -
U173_: Transport of nicotinamide mononucleotide, extracellular | H(+) [extracellular] + nicotinamide mononucleotide_C11H15N2O8P [extracellular] -> nicotinamide mononucleotide_C11H15N2O8P [cytoplasm] | several | - | - | -
U174_: Transport of adenosine, extracellular | H(+) [extracellular] + adenosine_C10H13N5O4 [extracellular] -> adenosine_C10H13N5O4 [cytoplasm] | several | - | - | -
U171_: Transport of putrescine, extracellular | H(+) [extracellular] + putrescine_C4H12N2 [extracellular] -> putrescine_C4H12N2 [cytoplasm] | several | - | - | -
SAM3: S-adenosylmethionine permease SAM3 | S-adenosyl-L-methionine_C15H22N6O5S [extracellular] + H(+) [extracellular] -> S-adenosyl-L-methionine_C15H22N6O5S [cytoplasm] | several | - | SAM3 | -
U172_: Transport of spermidine, extracellular | spermidine_C7H19N3 [extracellular] + H(+) [extracellular] -> spermidine_C7H19N3 [cytoplasm] | several | - | ((((AGP2 or DUR3) or GAP1) or TPO1) or SAM3) or TPO4 | -
ADY2: Acetate transporter | H(+) [extracellular] + acetate_C2H4O2 [extracellular] <-> acetate_C2H4O2 [cytoplasm] | several | - | ADY2 or BPH1 | -
U177_: Transport of inosine, extracellular | H(+) [extracellular] + inosine_C10H12N4O5 [extracellular] -> inosine_C10H12N4O5 [cytoplasm] | several | - | - | -
U223_: Transport of 7,8-diaminononanoate, extracellular | H(+) [extracellular] + 7,8-diaminononanoate_C9H20N2O2 [extracellular] <-> 7,8-diaminononanoate_C9H20N2O2 [cytoplasm] | several | - | - | -
U178_: Transport of xanthosine, extracellular | H(+) [extracellular] + xanthosine_C10H12N4O6 [extracellular] -> xanthosine_C10H12N4O6 [cytoplasm] | several | - | - | -
U222_: Transport of 8-amino-7-oxononanoate, extracellular | H(+) [extracellular] + 8-amino-7-oxononanoate_C9H17NO3 [extracellular] <-> 8-amino-7-oxononanoate_C9H17NO3 [cytoplasm] | several | - | - | -
U175_: Transport of guanosine, extracellular | H(+) [extracellular] + guanosine_C10H13N5O5 [extracellular] -> guanosine_C10H13N5O5 [cytoplasm] | several | - | - | -
U221_: Transport of D-glucosamine 6-phosphate, extracellular | D-glucosamine 6-phosphate_C6H14NO8P [extracellular] <-> D-glucosamine 6-phosphate_C6H14NO8P [cytoplasm] | several | - | - | -
BIO5: 7-keto 8-aminopelargonic acid transporter | H(+) [extracellular] + biotin_C10H16N2O3S [extracellular] -> biotin_C10H16N2O3S [cytoplasm] | several | - | BIO5 | -
U220_: Transport of thymine, extracellular | thymine_C5H6N2O2 [extracellular] <-> H(+) [extracellular] + thymine_C5H6N2O2 [cytoplasm] | several | - | - | -
U176_: Transport of cytidine, extracellular | H(+) [extracellular] + cytidine_C9H13N3O5 [extracellular] -> cytidine_C9H13N3O5 [cytoplasm] | several | - | - | -
U227_: Transport of oxygen, extracellular | oxygen [extracellular] <-> oxygen [cytoplasm] | several | - | - | -
U226_: Transport of pimelic acid, extracellular | pimelic acid_C7H12O4 [extracellular] -> pimelic acid_C7H12O4 [cytoplasm] | several | - | - | -
U179_: Transport of thymidine, extracellular | H(+) [extracellular] + thymidine_C10H14N2O5 [extracellular] -> thymidine_C10H14N2O5 [cytoplasm] | several | - | - | -
U225_: Transport of spermine, extracellular | spermine_C10H26N4 [extracellular] -> spermine_C10H26N4 [cytoplasm] | several | - | - | -
U224_: Transport of oxidized glutathione, extracellular | oxidized glutathione_C20H32N6O12S2 [extracellular] -> oxidized glutathione_C20H32N6O12S2 [cytoplasm] | several | - | - | -
PTR2_1: Peptide transporter PTR2 | H(+) [extracellular] + dipeptide_C4H6N2O3R2 [extracellular] -> dipeptide_C4H6N2O3R2 [cytoplasm] | several | - | PTR2 | -
PTR2_2: Peptide transporter PTR2 | H(+) [extracellular] + oligopeptide [extracellular] -> oligopeptide [cytoplasm] | several | - | PTR2 | -
PTR2_3: Peptide transporter PTR2 | peptide [extracellular] + H(+) [extracellular] -> peptide [cytoplasm] | several | - | PTR2 | -
U159_: Transport of fucose, extracellular | H(+) [extracellular] + beta-D-fucose_C6H12O5 [extracellular] <-> beta-D-fucose_C6H12O5 [cytoplasm] | several | - | - | -
DAL5: Allantoate permease | allantoate_C4H8N4O4 [extracellular] -> allantoate_C4H8N4O4 [cytoplasm] | several | - | DAL5 | -
DAL4: Allantoin permease | allantoin_C4H6N4O3 [extracellular] -> allantoin_C4H6N4O3 [cytoplasm] | several | - | DAL4 | -
DIP5_5: Dicarboxylic amino acid permease | H(+) [extracellular] + glycine_C2H5NO2 [extracellular] <-> glycine_C2H5NO2 [cytoplasm] | several | - | ((GAP1 or TAT2) or PUT4) or DIP5 | -
CAN1_2: Arginine permease | L-ornithine_C5H12N2O2 [extracellular] + H(+) [extracellular] <-> L-ornithine_C5H12N2O2 [cytoplasm] | several | - | CAN1 or GAP1 | -
AGP1_2: General amino acid permease AGP1 | L-alanine_C3H7NO2 [extracellular] + H(+) [extracellular] <-> L-alanine_C3H7NO2 [cytoplasm] | several | - | (((AGP1 or GAP1) or TAT2) or PUT4) or DIP5 | -
AGP1_1: General amino acid permease AGP1 | L-glutamate_C5H9NO4 [extracellular] <-> L-glutamate_C5H9NO4 [cytoplasm] | several | - | (((AGP1 or STL1) or AGP3) or GAP1) or DIP5 | -
AGP1_9: General amino acid permease AGP1 | L-phenylalanine_C9H11NO2 [extracellular] + H(+) [extracellular] <-> L-phenylalanine_C9H11NO2 [cytoplasm] | several | - | (((BAP2 or AGP1) or BAP3) or GAP1) or TAT2 | -
AGP1_8: General amino acid permease AGP1 | L-methionine_C5H11NO2S [extracellular] + H(+) [extracellular] <-> L-methionine_C5H11NO2S [cytoplasm] | several | - | (((((BAP2 or AGP1) or BAP3) or GNP1) or MUP1) or MUP3) or GAP1 | -
AGP1_7: General amino acid permease AGP1 | L-leucine_C6H13NO2 [extracellular] + H(+) [extracellular] <-> L-leucine_C6H13NO2 [cytoplasm] | several | - | ((((BAP2 or TAT1) or AGP1) or BAP3) or GNP1) or GAP1 | -
AGP1_6: General amino acid permease AGP1 | H(+) [extracellular] + L-isoleucine_C6H13NO2 [extracellular] <-> L-isoleucine_C6H13NO2 [cytoplasm] | several | - | (((BAP2 or TAT1) or AGP1) or BAP3) or GAP1 | -
AGP1_5: General amino acid permease AGP1 | H(+) [extracellular] + L-histidine_C6H9N3O2 [extracellular] <-> L-histidine_C6H9N3O2 [cytoplasm] | several | - | ((TAT1 or AGP1) or HIP1) or GAP1 | -
AGP1_4: General amino acid permease AGP1 | H(+) [extracellular] + L-glutamine_C5H10N2O3 [extracellular] <-> L-glutamine_C5H10N2O3 [cytoplasm] | several | - | ((AGP1 or GNP1) or GAP1) or DIP5 | -
AGP1_3: General amino acid permease AGP1 | L-asparagine_C4H8N2O3 [extracellular] + H(+) [extracellular] <-> L-asparagine_C4H8N2O3 [cytoplasm] | several | - | ((AGP1 or GNP1) or GAP1) or DIP5 | -
GAP1_20: General amino-acid permease GAP1 | L-lysine_C6H14N2O2 [extracellular] + H(+) [extracellular] <-> L-lysine_C6H14N2O2 [cytoplasm] | several | - | GAP1 or LYP1 | -
MEP1: Ammonium transporter MEP1 | NH3_H3N [extracellular] <-> NH3_H3N [cytoplasm] | several | - | ((ATO3 or MEP1) or MEP2) or MEP3 | -
AUS1_8: ATP-dependent permease AUS1 | ergosta-5,7,22,24(28)-tetraen-3beta-ol_C28H42O [extracellular] <-> ergosta-5,7,22,24(28)-tetraen-3beta-ol_C28H42O [cytoplasm] | several | - | AUS1 | -
AUS1_1: ATP-dependent permease AUS1 | ergosterol_C28H44O [extracellular] <-> ergosterol_C28H44O [cytoplasm] | several | - | PDR11 or AUS1 | -
AUS1_3: ATP-dependent permease AUS1 | lanosterol_C30H50O [extracellular] <-> lanosterol_C30H50O [cytoplasm] | several | - | PDR11 or AUS1 | -
AUS1_2: ATP-dependent permease AUS1 | zymosterol_C27H44O [extracellular] <-> zymosterol_C27H44O [cytoplasm] | several | - | PDR11 or AUS1 | -
AUS1_5: ATP-dependent permease AUS1 | fecosterol_C28H46O [extracellular] <-> fecosterol_C28H46O [cytoplasm] | several | - | PDR11 or AUS1 | -
AUS1_4: ATP-dependent permease AUS1 | 4,4-dimethylzymosterol_C29H48O [extracellular] <-> 4,4-dimethylzymosterol_C29H48O [cytoplasm] | several | - | AUS1 | -
AUS1_7: ATP-dependent permease AUS1 | 5alpha-ergosta-7,22-dien-3beta-ol_C28H46O [extracellular] <-> 5alpha-ergosta-7,22-dien-3beta-ol_C28H46O [cytoplasm] | several | - | AUS1 | -
AUS1_6: ATP-dependent permease AUS1 | episterol_C28H46O [extracellular] <-> episterol_C28H46O [cytoplasm] | several | - | PDR11 or AUS1 | -
PMA1: Plasma membrane ATPase 1 | ATP_C10H16N5O13P3 [cytoplasm] -> H(+) [extracellular] + phosphate_H3O4P [cytoplasm] + ADP_C10H15N5O10P2 [cytoplasm] | several | 3.6.3.6 | ((PMP1 or PMP2) or PMA1) or PMA2 | -
GAP1_14: General amino-acid permease GAP1 | L-proline_C5H9NO2 [extracellular] + H(+) [extracellular] <-> L-proline_C5H9NO2 [cytoplasm] | several | - | GAP1 or PUT4 | -
BAP2_6: Leu/Val/Ile amino-acid permease | H(+) [extracellular] + L-tryptophan_C11H12N2O2 [extracellular] <-> L-tryptophan_C11H12N2O2 [cytoplasm] | several | - | (((BAP2 or TAT1) or BAP3) or GAP1) or TAT2 | -
BAP2_1: Leu/Val/Ile amino-acid permease | H(+) [extracellular] + L-cysteine_C3H7NO2S [extracellular] <-> L-cysteine_C3H7NO2S [cytoplasm] | several | - | ((((BAP2 or TAT1) or BAP3) or GNP1) or GAP1) or TAT2 | -
GIT1_1: Glycerophosphoinositol plasma membrane permease | glycerophosphatidylcholine [extracellular] <-> glycerophosphatidylcholine [cytoplasm] | several | - | GIT1 | -
GIT1_2: Glycerophosphoinositol plasma membrane permease | glycerophosphatidyl-D-myo-inositol [extracellular] <-> glycerophosphatidyl-D-myo-inositol [cytoplasm] | several | - | GIT1 | -
U161_: Transport of glucitol, extracellular | H(+) [extracellular] + L-glucitol_C6H14O6 [extracellular] -> L-glucitol_C6H14O6 [cytoplasm] | several | - | - | -
HNM1: Choline transport protein | H(+) [extracellular] + choline_C5H14NO [extracellular] -> choline_C5H14NO [cytoplasm] | several | - | HNM1 | -
SUL1: Sulfate permease 1 | sulfate_H2O4S [extracellular] -> sulfate_H2O4S [cytoplasm] | several | - | (SUL1 or VSB1) or SUL2 | -
U162_: Transport of glucosamine, extracellular | glucosamine_C6H13NO5 [extracellular] + H(+) [extracellular] <-> glucosamine_C6H13NO5 [cytoplasm] | several | - | - | -
U163_: Transport of mannitol, extracellular | H(+) [extracellular] + D-mannitol_C6H14O6 [extracellular] -> D-mannitol_C6H14O6 [cytoplasm] | several | - | - | -
U164_: Transport of melibiose, extracellular | melibiose_C12H22O11 [extracellular] + H(+) [extracellular] -> melibiose_C12H22O11 [cytoplasm] | several | - | - | -
U165_: Transport of N-acetylglucosamine, extracellular | H(+) [extracellular] + N-acetyl-D-glucosamine_C8H15NO6 [extracellular] -> N-acetyl-D-glucosamine_C8H15NO6 [cytoplasm] | several | - | - | -
FUI1_1: Uridine permease | uridine_C9H12N2O6 [extracellular] + H(+) [extracellular] -> uridine_C9H12N2O6 [cytoplasm] | several | - | FUI1 | -
U166_: Transport of rhamnose, extracellular | H(+) [extracellular] + D-rhamnose_C6H12O5 [extracellular] -> D-rhamnose_C6H12O5 [cytoplasm] | several | - | - | -
U167_: Transport of ribose, extracellular | H(+) [extracellular] + D-ribose_C5H10O5 [extracellular] -> D-ribose_C5H10O5 [cytoplasm] | several | - | - | -
U168_: Transport of trehalose, extracellular | H(+) [extracellular] + alpha,alpha-trehalose_C12H22O11 [extracellular] -> alpha,alpha-trehalose_C12H22O11 [cytoplasm] | several | - | - | -

Genes: STL1, HXT10, HXT9, GAL2, HXT14, HXT11, CAN1, GAP1, ALP1, JEN1, TRK1, MPH2, MAL11, MPH3, MAL31, ITR1, ITR2, UGA4, DUR3, AGP2, AGP3, DIP5, THI7, NRT1, THI72, MMP1, PUT4, HXT15, HXT7, HXT6, HXT3, HXT13, HXT4, HXT1, HXT5, HXT8, HXT16, HXT2, HXT17, PHO90, PHO84, PHO91, VHT1, AGP1, GNP1, TAT1, BAP2, BAP3, TAT2, FCY2, FCY21, FCY22, TPN1, FUR4, NHA1, FPS1, FEN2, SAM3, TPO1, TPO4, ADY2, BPH1, BIO5, PTR2, DAL5, DAL4, MUP1, MUP3, HIP1, LYP1, ATO3, MEP1, MEP2, MEP3, AUS1, PDR11, PMP1, PMP2, PMA1, PMA2, GIT1, HNM1, SUL1, VSB1, SUL2, FUI1